Lysine metabolism in an organism or community that the file does not name
Subsystem of SRR9275225.asm1 (Gibbons-Lab/2021_microbiome_course_data), a genome-scale metabolic model of an organism or community that the file does not name. It holds 3 reactions and 4 genes.
The model file names no subsystems; reactions are grouped by the subsystem or pathway that their identifiers have in BiGG, VMH, KEGG or MetaCyc, so a group may be only a fragment of its pathway.

reaction | equation | compartment | EC | gene rule | PMID
AASAD3: L-aminoadipate-semialdehyde dehydrogenase (NADH) | L 2 Aminoadipate 6 semialdehyde + H2O + NAD+ => L 2 Aminoadipate + 2 H+ + NADH | cytosol | 1.2.1.31 | - | -
AATA: 2 aminoadipate transaminase | 2 Oxoadipate + L-Glutamate <=> L 2 Aminoadipate + 2-Oxoglutarate | cytosol | 2.6.1.39 | k141_16_50 or k141_61_12 or k141_71_54 | -
GLCOAS: Glutaryl-CoA synthetase | ATP + CoA + Glutarate => ADP + Glutaryl-CoA mitochondria + Phosphate | cytosol | 6.2.1.6 | k141_58_27 | -